Starch and sucrose metabolism in Komagataeibacter medellinensis NBRC 3288
Subsystem of KBase model GCF_000182745.2, a genome-scale metabolic model of Komagataeibacter medellinensis NBRC 3288. It holds 8 reactions and 5 genes.
The model file names no subsystems; reactions are grouped by the subsystem or pathway that their identifiers have in BiGG, VMH, KEGG or MetaCyc, so a group may be only a fragment of its pathway.

- H2O + CELB => 2 beta-D-Glucose in the cytosol. cellobiose glucohydrolase (EC 3.2.1.21), encoded by GLX_RS12990.
- H2O + Trehalose 6-phosphate => Phosphate + TRHL in the cytosol. Trehalose-6-phosphate phosphohydrolase (EC 3.1.3.12), encoded by GLX_RS11365.
- H2O + TRHL <=> 2 D-Glucose in the cytosol. alpha,alpha-Trehalose glucohydrolase (EC 3.2.1.28), encoded by GLX_RS16590.
- Maltose + Maltotetraose <=> D-Glucose + Maltopentaose in the cytosol. Amylomaltase (maltotetraose) (EC 2.4.1.25, 2.4.1.8, 3.2.1.20), encoded by GLX_RS00765.
- Maltose + Maltopentaose <=> D-Glucose + Maltohexaose in the cytosol. Amylomaltase (maltopentaose) (EC 2.4.1.25, 2.4.1.8, 3.2.1.20), encoded by GLX_RS00765.
- Maltose + Amylotriose <=> D-Glucose + Maltotetraose in the cytosol. Amylomaltase (maltotriose) (EC 2.4.1.25, 2.4.1.8, 3.2.1.20), encoded by GLX_RS00765.
- H2O + 6-Phosphosucrose <=> D-glucose-6-phosphate + D-Fructose in the cytosol. Sucrose 6-phosphate fructohydrolase (EC 3.2.1.26), encoded by GLX_RS01810.
- H2O + CELB => 2 D-Glucose in the cytosol. cellobiose glucohydrolase (EC 3.2.1.21, 3.2.1.74), encoded by GLX_RS12990.

Genes: GLX_RS00765, GLX_RS12990, GLX_RS11365, GLX_RS01810, GLX_RS16590